Vitamin A metabolism in Streptococcus agalactiae GB00924
Subsystem of AGORA2 Streptococcus agalactiae GB00924, a genome-scale metabolic model of Streptococcus agalactiae GB00924, version 2.01. It holds 4 reactions and 6 genes.

- NAD+ + All-trans-Retinol <-> H+ + NADH + All-trans-Retinal in the cytosol. Retinol Dehydrogenase (All-Trans) (EC 1.1.1.1, 1.1.1.105), encoded by QOR44_RS07990 or SAG0361_RS114780 or SAG0361_RS114775. Rhea 21287; KEGG R02124; MetaNetX MNXR103439.
- All-trans-Retinol <-> 11-cis-retinol in the cytosol. Retinol Isomerase (11-Cis) (EC 5.2.1.7), encoded by tpiA. MetaNetX MNXR104002.
- Palmitoyl-CoA (n-C16:0CoA) + 11-cis-retinol <-> 11-Cis-Retinyl-Palmitate + CoA in the cytosol. Long-Chain-Alcohol O-Fatty-Acyltransferase (EC 2.3.1.75, 2.3.1.76, 2.3.1.135), encoded by SAG0361_RS111230 or WP_032455382.1. KEGG R08381.
- Acyl coenzyme A + All-trans-Retinol <-> Retinyl Ester + CoA + H+ in the cytosol. Acyl-CoA:retinol O-acyltransferase, encoded by SAG0361_RS111230 or WP_032455382.1.